One subsystem of JX_bin_26_pep (JianfengLiu1/Biohydrogen_GEMs_iMeta), a genome-scale metabolic model of an organism or community that the file does not name: 3 reactions.
The model file names no subsystems; reactions are grouped by the subsystem or pathway that their identifiers have in BiGG, VMH, KEGG or MetaCyc, so a group may be only a fragment of its pathway.

1. Co transport via diffusion (extracellular to periplasm)
   Carbon monoxide [extracellular space] <-> Carbon monoxide [periplasm]
   Genes: none (spontaneous)

2. FAD transport, outer membrane
   FAD [periplasm] <-> FAD [extracellular space]

3. Cytosine transport in via diffusion
   5-Methylcytosine [extracellular space] <-> 5-Methylcytosine [periplasm]

Subsystem: Transport, Outer Membrane